Pentose and glucuronate interconversions - Pseudomonas aeruginosa B136-33
KEGG pathway psg00040
Organism: Pseudomonas aeruginosa B136-33 (Prokaryotes > Bacteria > other Gammaproteobacteria > Pseudomonas)
Derived from the reference map by orthology, which does not show that the pathway is active here.
Class: Metabolism > Carbohydrate metabolism

Reactions
- UDP-glucose <=> UDP-glucuronate. UDP-glucose + H2O + 2 NAD+ <=> UDP-glucuronate + 2 NADH + 2 H+ (R00286, EC 1.1.1.22). Catalysed by UDPglucose 6-dehydrogenase: G655_07005, G655_14990.
- D-Xylulose <=> D-Xylulose 5-phosphate. ATP + D-Xylulose <=> ADP + D-Xylulose 5-phosphate (R01639, EC 2.7.1.17). Catalysed by xylulokinase: G655_13335.
- D-Glucose 1-phosphate => UDP-glucose. UTP + D-Glucose 1-phosphate <=> Diphosphate + UDP-glucose (R00289, EC 2.7.7.9). Catalysed by UTP--glucose-1-phosphate uridylyltransferase: G655_14985.
- 2,5-Dioxopentanoate => 2-Oxoglutarate. 2,5-Dioxopentanoate + NADP+ + H2O <=> 2-Oxoglutarate + NADPH + H+ (R00264, EC 1.2.1.26). Catalysed by 2,5-dioxopentanoate dehydrogenase: G655_14065, G655_18905.
- D-Ribulose 5-phosphate <=> D-Xylulose 5-phosphate (R01529, EC 5.1.3.1). Catalysed by ribulose-phosphate 3-epimerase: G655_03070.
- D-Ribulose 1-phosphate <=> Glycerone phosphate + Glycolaldehyde (R12696, EC 4.1.2.17). Catalysed by L-fuculose-phosphate aldolase: G655_01105.
